Skeletal Muscle ['T3(81363)'] (ACabbia/tissueModels-distance): Drug metabolism
Organism: an organism or community that the file does not name
28 reactions and 14 genes.
The model file names no subsystems; reactions are grouped by the subsystem or pathway that their identifiers have in BiGG, VMH, KEGG or MetaCyc, so a group may be only a fragment of its pathway.

- 3'-S-hydroxy-pravastatin-CoA + 2 coenzyme A(4-) + 2 FAD + 2 water + 2 NAD(1-) → 3'-S-hydroxy-pravastatin-tetranor-CoA + 2 acetyl-CoA(4-) + 2 FADH2(2-) + 2 proton + 2 NADH(2-) + dioxygen in the mitochondrion. beta oxidation of 3''-S-hydroxy-pravastatin-CoA to tatranor-CoA derivative in hepatocytes, mitochondria, encoded by HGNC:4801 and HGNC:4803 and HGNC:92.
- 3'-S-hydroxy-pravastatin-tetranor-CoA [mitochondrion] ⇌ 3'-S-hydroxy-pravastatin-tetranor-CoA [cytoplasm]. 3HPVSTETCOAitm, no gene assigned.
- 3'-S-hydroxy-pravastatin-tetranor-CoA + water → 3'-S-hydroxy-pravastatin-tetranor + coenzyme A(4-) + proton in the cytoplasm. 3HPVSTEThc, no gene assigned.
- 3'-S-hydroxy-pravastatin-tetranor [cytoplasm] ⇌ 3'-S-hydroxy-pravastatin-tetranor [extracellular space]. exit of 3''-S-hydroxy-pravastatin-tetranor into hepatic vein, no gene assigned.
- 3'-S-hydroxy-pravastatin + ATP(4-) + coenzyme A(4-) → 3'-S-hydroxy-pravastatin-CoA + AMP(2-) + diphosphate(3-) in the cytoplasm. 3HPVSCOAhc, no gene assigned.
- 3'-S-hydroxy-pravastatin-CoA [mitochondrion] ⇌ 3'-S-hydroxy-pravastatin-CoA [cytoplasm]. 3HPVSCOAitm, no gene assigned.
- atorvastatin-acid [extracellular space] + proton [extracellular space] ⇌ atorvastatin-acid [cytoplasm] + proton [cytoplasm]. uptake of atorvastatin by enterocytes by MCT1, encoded by HGNC:10922.
- deoxy-fluvastatin-dinor [cytoplasm] ⇌ deoxy-fluvastatin-dinor [extracellular space]. exit of deoxy-fluvastatin-dinor into hepatic vein for excretion in urine, no gene assigned.
- ATP(4-) [cytoplasm] + N-desisopropyl-fluvastatin [cytoplasm] + water [cytoplasm] → ADP(3-) [cytoplasm] + N-desisopropyl-fluvastatin [extracellular space] + proton [cytoplasm] + hydrogenphosphate [cytoplasm]. efflux of N-desisopropyl-fluvastatin into bile for excretion into faeces, no gene assigned.
- water + trans-lactone-fluvastatin → fluvastatin in the endoplasmic reticulum. hydrolysis of lactone to fluvastatin in hepatocytes, no gene assigned.
- 3 S-adenosyl-L-homocysteine + fluvastatin + 4 proton + NADPH(4-) + dioxygen → 3 S-adenosyl-L-methionine + N-desisopropyl-fluvastatin + hydrogen peroxide + NADP(3-) in the endoplasmic reticulum. oxidation of fluvastatin to N-desisopropyl-fluvastatin in hepatocytes, encoded by HGNC:2623.
- N-desisopropyl-fluvastatin [cytoplasm] ⇌ N-desisopropyl-fluvastatin [endoplasmic reticulum]. DESFVSitr, no gene assigned.
- fluvastatin [cytoplasm] ⇌ fluvastatin [endoplasmic reticulum]. FVSitr, no gene assigned.
- deoxy-fluvastatin-dinor [cytoplasm] ⇌ deoxy-fluvastatin-dinor [peroxisome]. DEOXFVSitx, no gene assigned.
- trans-lactone-fluvastatin [endoplasmic reticulum] ⇌ trans-lactone-fluvastatin [cytoplasm]. TLACFVSitr, no gene assigned.
- trans-lactone-fluvastatin [cytoplasm] ⇌ trans-lactone-fluvastatin [extracellular space]. exit of trans-lactone-fluvastatin into hepatic vein for excretion in urine, no gene assigned.
- 3'-S-hydroxy-pravastatin [cytoplasm] ⇌ 3'-S-hydroxy-pravastatin [extracellular space]. 3''-hydroxy pravastatin exit into portal blood, no gene assigned.
- 3'-S-hydroxy-pravastatin [extracellular space] + hydrogencarbonate [cytoplasm] ⇌ 3'-S-hydroxy-pravastatin [cytoplasm] + hydrogencarbonate [extracellular space]. uptake of 3''-hydroxy pravastatin by hepatocytes, encoded by HGNC:10959 or HGNC:10962.
- fluvastatin [extracellular space] + hydrogencarbonate [cytoplasm] ⇌ fluvastatin [cytoplasm] + hydrogencarbonate [extracellular space]. uptake of fluvastatin by enterocytes, encoded by HGNC:10962.
- fluvastatin [cytoplasm] ⇌ fluvastatin [extracellular space]. efflux of fluvastatin from enterocytes into portal blood, no gene assigned.
- fluvastatin [cytoplasm] ⇌ fluvastatin [peroxisome]. FVSitx, no gene assigned.
- coenzyme A(4-) + fluvastatin + 3 water + 3 NAD(1-) → acetyl-CoA(4-) + deoxy-fluvastatin-dinor + hydrogen peroxide + 3 proton + 3 NADH(2-) + dioxygen in the peroxisome. formation of deoxy-fluvastatin-dinor, encoded by HGNC:119 and HGNC:3247 and HGNC:5213 and HGNC:82.
- cerivastatin-M1-glucuronide + water → cerivastatin-M1 + D-glucuronate in the endoplasmic reticulum. beta-glucuronidase of cerivastatin-M1-glucuronide to M1 form, encoded by HGNC:4696.
- cerivastatin-M1 + UDP-alpha-D-glucuronate(3-) → cerivastatin-M1-glucuronide + proton + UDP(3-) in the endoplasmic reticulum. glucuronidation of cerivastatin-M1, encoded by HGNC:12530 or HGNC:12535.
- cerivastatin-M23-glucuronide + water → cerivastatin-M23 + D-glucuronate in the endoplasmic reticulum. beta-glucuronidase of cerivastatin-M23-glucuronide to M23 form, encoded by HGNC:4696.
- cerivastatin-M23 + UDP-alpha-D-glucuronate(3-) → cerivastatin-M23-glucuronide + proton + UDP(3-) in the endoplasmic reticulum. glucuronidation of cerivastatin-M23, encoded by HGNC:12530 or HGNC:12535.
- water + simvastatin-acyl-glucuronide → D-glucuronate + proton + simvastatin dihydroxy acid form in the endoplasmic reticulum. beta-glucuronidation of simvastatin-acyl-glucuronide to simvastatin dihydroxy acid form, encoded by HGNC:4696.
- simvastatin dihydroxy acid form + UDP-alpha-D-glucuronate(3-) → simvastatin-acyl-glucuronide + UDP(3-) in the endoplasmic reticulum. glucuronidation of the open acid form of simvastatin, encoded by HGNC:12530 or HGNC:12535.